filtered-Reactions.tbl (DriesClose/Validation-PaRMMoSaHN): guanine and guanosine salvage
Organism: an organism or community that the file does not name
18 reactions and 5 genes.

reaction | equation | compartment | EC | gene rule | PMID
Adenosine:phosphate alpha-D-ribosyltransferase | Phosphate + Adenosine ⇌ Adenine + Ribose 1-phosphate | cytosol | 2.4.2.1 | NOEMGP_01400 | -
AMP:diphosphate phospho-D-ribosyltransferase | PRPP + Adenine → H+ + AMP + PPi | cytosol | 2.4.2.8 | NOEMGP_12715 or NOEMGP_18000 | -
Deoxyadenosine:orthophosphate ribosyltransferase | Phosphate + Deoxyadenosine ⇌ Adenine + deoxyribose-1-phosphate | cytosol | 2.4.2.1 | NOEMGP_01400 | -
Deoxyguanosine:orthophosphate ribosyltransferase | Phosphate + Deoxyguanosine ⇌ Guanine + deoxyribose-1-phosphate | cytosol | 2.4.2.2, 2.4.2.4 | NOEMGP_01400 or NOEMGP_05580 | -
GMP:diphosphate 5-phospho-alpha-D-ribosyltransferase | PRPP + Guanine → H+ + PPi + GMP | cytosol | 2.4.2.22 | NOEMGP_08890 or NOEMGP_12715 or NOEMGP_18000 | -
guanosine:phosphate alpha-D-ribosyltransferase | Phosphate + Guanosine ⇌ Ribose 1-phosphate + Guanine | cytosol | 2.4.2.1 | NOEMGP_01400 | -
inosine:phosphate alpha-D-ribosyltransferase | Phosphate + Inosine ⇌ Ribose 1-phosphate + HYXN | cytosol | 2.4.2.1 | NOEMGP_01400 | -
IMP:diphosphate phospho-D-ribosyltransferase | PRPP + HYXN → H+ + PPi + IMP | cytosol | 2.4.2.8 | NOEMGP_12715 | -
Deoxyinosine:orthophosphate ribosyltransferase | Phosphate + Deoxyinosine ⇌ HYXN + deoxyribose-1-phosphate | cytosol | 2.4.2.2, 2.4.2.4 | NOEMGP_01400 or NOEMGP_05580 | -
deoxyuridine:orthophosphate 2-deoxy-D-ribosyltransferase | Phosphate + Deoxyuridine ⇌ Uracil + deoxyribose-1-phosphate | cytosol | 2.4.2.2, 2.4.2.4 | NOEMGP_01400 or NOEMGP_05580 | -
purine-nucleoside:phosphate ribosyltransferase | Phosphate + Nebularine ⇌ Ribose 1-phosphate + Purine | cytosol | 2.4.2.1 | NOEMGP_01400 | -
N-Ribosylnicotinamide:orthophosphate ribosyltransferase | Phosphate + N-Ribosylnicotinamide → H+ + Ribose 1-phosphate + Nicotinamide | cytosol | 2.4.2.1 | NOEMGP_01400 | -
Nicotinate D-ribonucleoside:orthophosphate ribosyltransferase | Phosphate + Nicotinate D-ribonucleoside → H+ + Ribose 1-phosphate + Niacin | cytosol | 2.4.2.1 | NOEMGP_01400 | -
Xanthosine:orthophosphate ribosyltransferase | Phosphate + Xanthosine → Ribose 1-phosphate + XAN | cytosol | 2.4.2.1 | NOEMGP_01400 | -
XMP:pyrophosphate phosphoribosyltransferase | PRPP + XAN → H+ + PPi + XMP | cytosol | 2.4.2.22 | NOEMGP_08890 or NOEMGP_12715 | -
6-thioinosine 5'-monophosphate:diphosphate phospho-D-ribosyltransferase | PRPP + Mercaptopurine ⇌ PPi + 6-Thioinosine 5'-monophosphate | cytosol | 2.4.2.8 | NOEMGP_12715 | -
6-methylthiopurine 5'-monophosphate ribonucleotide:diphosphate phospho-D-ribosyltransferase | PRPP + 6-Methylmercaptopurine → PPi + 6-Methylthioinosine-5'-monophosphate | cytosol | 2.4.2.8 | NOEMGP_12715 | -
6-thioguanosine monophosphate:diphosphate phospho-D-ribosyltransferase | PRPP + Thioguanine ⇌ PPi + 6-Thioguanosine monophosphate | cytosol | 2.4.2.8 | NOEMGP_12715 | -

Genes: NOEMGP_12715, NOEMGP_18000, NOEMGP_08890, NOEMGP_01400, NOEMGP_05580